Biosynthesis of secondary metabolites - Methanococcoides orientis (part 2 of 2)
KEGG pathway melo01110
Organism: Methanococcoides orientis (Prokaryotes > Archaea > Methanobacteriota > Methanococcoides)
Projected from a reference pathway through KEGG orthologs, so not all of it need apply to this organism.

Further reactions
- L-Aspartate <=> Oxaloacetate. L-Aspartate + 2-Oxoglutarate <=> Oxaloacetate + L-Glutamate (R00355, EC 2.6.1.1). Catalysed by aspartate aminotransferase: J7W08_03170, J7W08_10655.
- Glycerone phosphate <=> sn-Glycerol 1-phosphate. sn-Glycerol 1-phosphate + NAD+ <=> Glycerone phosphate + NADH + H+ (R05679, EC 1.1.1.261). Catalysed by glycerol-1-phosphate dehydrogenase [NAD(P)+]: J7W08_06380.
- sn-Glycerol 1-phosphate <=> 3-(O-Geranylgeranyl)-sn-glycerol 1-phosphate. Geranylgeranyl diphosphate + sn-Glycerol 1-phosphate <=> Diphosphate + 3-(O-Geranylgeranyl)-sn-glycerol 1-phosphate (R04158, EC 2.5.1.41). Catalysed by phosphoglycerol geranylgeranyltransferase: J7W08_09650.
- 3-(O-Geranylgeranyl)-sn-glycerol 1-phosphate <=> 2,3-Bis-(O-geranylgeranyl)-sn-glycerol 1-phosphate. Geranylgeranyl diphosphate + 3-(O-Geranylgeranyl)-sn-glycerol 1-phosphate <=> Diphosphate + 2,3-Bis-(O-geranylgeranyl)-sn-glycerol 1-phosphate (R04520, EC 2.5.1.42). Catalysed by geranylgeranylglycerol-phosphate geranylgeranyltransferase: J7W08_09785, J7W08_10255.
- 2,3-Bis-(O-geranylgeranyl)-sn-glycerol 1-phosphate <=> CDP-2,3-bis-(O-geranylgeranyl)-sn-glycerol. CTP + 2,3-Bis-(O-geranylgeranyl)-sn-glycerol 1-phosphate <=> Diphosphate + CDP-2,3-bis-(O-geranylgeranyl)-sn-glycerol (R08966, EC 2.7.7.67). Catalysed by CDP-2,3-bis-(O-geranylgeranyl)-sn-glycerol synthase: J7W08_06450.
- CDP-2,3-bis-(O-geranylgeranyl)-sn-glycerol <=> 2,3-Bis-(O-geranylgeranyl)-sn-glycero-1-phospho-L-serine. CDP-2,3-bis-(O-geranylgeranyl)-sn-glycerol + L-Serine <=> CMP + 2,3-Bis-(O-geranylgeranyl)-sn-glycero-1-phospho-L-serine (R10255, EC 2.7.8.38). Catalysed by archaetidylserine synthase: J7W08_03755, J7W08_12000.
- 2,3-Bis-(O-geranylgeranyl)-sn-glycerol 1-phosphate <=> 2,3-Bis-(O-phytanyl)-sn-glycerol 1-phosphate. 2,3-Bis-(O-phytanyl)-sn-glycerol 1-phosphate + 8 NAD+ <=> 2,3-Bis-(O-geranylgeranyl)-sn-glycerol 1-phosphate + 8 NADH + 8 H+ (R10325, EC 1.3.1.101). Catalysed by digeranylgeranylglycerophospholipid reductase: J7W08_02385, J7W08_03355, J7W08_05920, J7W08_06945, J7W08_07805.
- 2,3-Bis-(O-geranylgeranyl)-sn-glycerol 1-phosphate <=> 2,3-Bis-(O-phytanyl)-sn-glycerol 1-phosphate. 2,3-Bis-(O-phytanyl)-sn-glycerol 1-phosphate + 8 NADP+ <=> 2,3-Bis-(O-geranylgeranyl)-sn-glycerol 1-phosphate + 8 NADPH + 8 H+ (R10326, EC 1.3.1.101). Catalysed by digeranylgeranylglycerophospholipid reductase: J7W08_02385, J7W08_03355, J7W08_05920, J7W08_06945, J7W08_07805.
- 2,3-Bis-(O-geranylgeranyl)-sn-glycerol 1-phosphate <=> 2,3-Bis-(O-phytanyl)-sn-glycerol 1-phosphate. 2,3-Bis-(O-phytanyl)-sn-glycerol 1-phosphate + Acceptor <=> 2,3-Bis-(O-geranylgeranyl)-sn-glycerol 1-phosphate + Reduced acceptor (R10331, EC 1.3.7.11). Catalysed by digeranylgeranylglycerophospholipid reductase: J7W08_02385, J7W08_03355, J7W08_05920, J7W08_06945, J7W08_07805.
- Glycerone phosphate <=> sn-Glycerol 1-phosphate. sn-Glycerol 1-phosphate + NADP+ <=> Glycerone phosphate + NADPH + H+ (R05680, EC 1.1.1.261). Catalysed by glycerol-1-phosphate dehydrogenase [NAD(P)+]: J7W08_06380.
- Pyruvate <=> Phosphoenolpyruvate. ATP + Pyruvate + H2O <=> AMP + Phosphoenolpyruvate + Orthophosphate (R00199, EC 2.7.9.2). Catalysed by pyruvate, water dikinase: ppsA (J7W08_03030), J7W08_04400.
- Pyruvate <=> Phosphoenolpyruvate. ATP + Pyruvate <=> ADP + Phosphoenolpyruvate (R00200, EC 2.7.1.40). Catalysed by pyruvate kinase: pyk (J7W08_03280).
- Pyruvate <=> Acetyl-CoA. 2 Reduced ferredoxin + Acetyl-CoA + CO2 + 2 H+ <=> 2 Oxidized ferredoxin + Pyruvate + CoA (R01196, EC 1.2.7.1, 1.2.7.11). Catalysed by pyruvate ferredoxin oxidoreductase alpha subunit: J7W08_04740, porA (J7W08_11860); pyruvate ferredoxin oxidoreductase beta subunit: J7W08_04735, J7W08_11865; pyruvate ferredoxin oxidoreductase delta subunit: J7W08_11855; pyruvate ferredoxin oxidoreductase gamma subunit: J7W08_04745, J7W08_11850; 2-oxoglutarate/2-oxoacid ferredoxin oxidoreductase subunit alpha: J7W08_05050; 2-oxoglutarate/2-oxoacid ferredoxin oxidoreductase subunit beta: J7W08_05045.
- 4-Coumarate <=> 4-Hydroxystyrene. 4-Coumarate <=> 4-Hydroxystyrene + CO2 (R02952, EC 4.1.1.102). Catalysed by flavin prenyltransferase: J7W08_08455.
- Sinapyl alcohol <=> Syringyl lignin (R03919, EC 1.11.1.21). Catalysed by catalase-peroxidase: katG (J7W08_01905).
- L-Tyrosine <=> 3-(4-Hydroxyphenyl)pyruvate. L-Tyrosine + 2-Oxoglutarate <=> 3-(4-Hydroxyphenyl)pyruvate + L-Glutamate (R00734, EC 2.6.1.1, 2.6.1.9). Catalysed by aspartate aminotransferase: J7W08_03170, J7W08_10655; histidinol-phosphate aminotransferase: J7W08_12025.
- L-Tyrosine <=> Tyramine. L-Tyrosine <=> Tyramine + CO2 (R00736, EC 4.1.1.25). Catalysed by tyrosine decarboxylase / aspartate 1-decarboxylase: mfnA.
- Coniferyl alcohol <=> Guaiacyl lignin (R02596, EC 1.11.1.21). Catalysed by catalase-peroxidase: katG.
- 4-Coumaryl alcohol <=> p-Hydroxyphenyl lignin (R04007, EC 1.11.1.21). Catalysed by catalase-peroxidase: katG.
- Geranylgeranyl diphosphate <=> all-trans-Pentaprenyl diphosphate. Geranylgeranyl diphosphate + Isopentenyl diphosphate <=> all-trans-Pentaprenyl diphosphate + Diphosphate (R07475, EC 2.5.1.81). Catalysed by geranylfarnesyl diphosphate synthase: J7W08_07385.
- (S)-2-Acetolactate <=> (R)-Acetoin. (S)-2-Acetolactate <=> (R)-Acetoin + CO2 (R02948, EC 4.1.1.5). Catalysed by acetolactate decarboxylase: budA (J7W08_06310).
- 2-Oxoglutarate <=> (R)-2-Hydroxybutane-1,2,4-tricarboxylate. Acetyl-CoA + H2O + 2-Oxoglutarate <=> (R)-2-Hydroxybutane-1,2,4-tricarboxylate + CoA (R00271, EC 2.3.3.14). Catalysed by methanogen homocitrate synthase: aksA (J7W08_02750).
- (R)-2-Hydroxybutane-1,2,4-tricarboxylate <=> (Z)-But-1-ene-1,2,4-tricarboxylate. (R)-2-Hydroxybutane-1,2,4-tricarboxylate <=> (Z)-But-1-ene-1,2,4-tricarboxylate + H2O (R03444, EC 4.2.1.114). Catalysed by methanogen homoaconitase large subunit: J7W08_00085; methanogen homoaconitase small subunit: J7W08_09410.
- 2-Oxoglutarate <=> Succinyl-CoA. 2 Reduced ferredoxin + Succinyl-CoA + CO2 + 2 H+ <=> 2 Oxidized ferredoxin + 2-Oxoglutarate + CoA (R01197, EC 1.2.7.11, 1.2.7.3). Catalysed by 2-oxoglutarate/2-oxoacid ferredoxin oxidoreductase subunit alpha: J7W08_05050; 2-oxoglutarate/2-oxoacid ferredoxin oxidoreductase subunit beta: J7W08_05045.
- L-Glutamate <=> 2-Oxoglutarate. 2 L-Glutamate + NADP+ <=> L-Glutamine + 2-Oxoglutarate + NADPH + H+ (R00114, EC 1.4.1.13). Catalysed by glutamate synthase (NADPH) small chain: gltA (J7W08_08010).
- L-Glutamate <=> L-Glutamyl 5-phosphate. ATP + L-Glutamate <=> ADP + L-Glutamyl 5-phosphate (R00239, EC 2.7.2.11). Catalysed by glutamate 5-kinase: proB (J7W08_00820).
- L-Glutamate <=> N-Acetyl-L-glutamate. Acetyl-CoA + L-Glutamate <=> CoA + N-Acetyl-L-glutamate (R00259, EC 2.3.1.1). Catalysed by amino-acid N-acetyltransferase: J7W08_01240, J7W08_08540; glutamate N-acetyltransferase / amino-acid N-acetyltransferase: argJ (J7W08_08085).
- N-Acetyl-L-glutamate <=> N-Acetyl-L-glutamate 5-phosphate. ATP + N-Acetyl-L-glutamate <=> ADP + N-Acetyl-L-glutamate 5-phosphate (R02649, EC 2.7.2.8). Catalysed by acetylglutamate kinase: argB (J7W08_01265).
- Uroporphyrinogen I <=> Coproporphyrinogen I. Uroporphyrinogen I <=> Coproporphyrinogen I + 4 CO2 (R04972, EC 4.1.1.37). Catalysed by uroporphyrinogen decarboxylase: J7W08_04540.
- Protoporphyrin <=> Magnesium protoporphyrin. ATP + Protoporphyrin + Magnesium cation + H2O <=> ADP + Orthophosphate + Magnesium protoporphyrin + 2 H+ (R03877, EC 6.6.1.1). Catalysed by magnesium chelatase subunit D: J7W08_08560; magnesium chelatase subunit I: J7W08_08555.
- 3-Phospho-D-glycerate <=> 3-Phospho-D-glyceroyl phosphate. ATP + 3-Phospho-D-glycerate <=> ADP + 3-Phospho-D-glyceroyl phosphate (R01512, EC 2.7.2.3). Catalysed by phosphoglycerate kinase: J7W08_08125.
- 3-Phospho-D-glycerate <=> 3-Phosphonooxypyruvate. 3-Phospho-D-glycerate + NAD+ <=> 3-Phosphonooxypyruvate + NADH + H+ (R01513, EC 1.1.1.95). Catalysed by D-3-phosphoglycerate dehydrogenase / 2-oxoglutarate reductase: serA (J7W08_00680), J7W08_09450.
- L-Serine <=> O-Phospho-L-serine. O-Phospho-L-serine + H2O <=> L-Serine + Orthophosphate (R00582, EC 3.1.3.3). Catalysed by phosphoserine phosphatase: serB (J7W08_05900).
- 2-(2'-Methylthio)ethylmalic acid <=> 3-(2'-Methylthio)ethylmalic acid (R08620, EC 4.2.1.170). Catalysed by 3-isopropylmalate/(R)-2-methylmalate dehydratase large subunit: J7W08_10630.
- 2-Oxo-5-methylthiopentanoic acid <=> Homomethionine. 2-Oxo-5-methylthiopentanoic acid + L-Amino acid <=> Homomethionine + 2-Oxo acid (R08622, EC 2.6.1.-). Catalysed by branched-chain amino acid aminotransferase: ilvE.
- L-Homocysteine <=> L-Methionine. 5-Methyltetrahydropteroyltri-L-glutamate + L-Homocysteine <=> Tetrahydropteroyltri-L-glutamate + L-Methionine (R04405, EC 2.1.1.14). Catalysed by 5-methyltetrahydropteroyltriglutamate--homocysteine methyltransferase: J7W08_10090.
- 2-Phospho-D-glycerate <=> Phosphoenolpyruvate. 2-Phospho-D-glycerate <=> Phosphoenolpyruvate + H2O (R00658, EC 4.2.1.11). Catalysed by enolase 1/2/3: eno (J7W08_09830).
- 2-Phospho-D-glycerate <=> 3-Phospho-D-glycerate (R01518, EC 5.4.2.12). Catalysed by 2,3-bisphosphoglycerate-independent phosphoglycerate mutase: gpmI (J7W08_10790); 2,3-bisphosphoglycerate-independent phosphoglycerate mutase: J7W08_11125.
- Ammonia <=> L-Glutamine. L-Glutamine + H2O <=> L-Glutamate + Ammonia (R00256, EC 3.5.1.2, 6.3.5.5). Catalysed by carbamoyl-phosphate synthase large subunit: carB; carbamoyl-phosphate synthase small subunit: carA; phosphoribosylformylglycinamidine synthase subunit PurQ / glutaminase: purQ (J7W08_02700).
- L-Proline <=> (S)-1-Pyrroline-5-carboxylate. L-Proline + NAD+ <=> (S)-1-Pyrroline-5-carboxylate + NADH + H+ (R01248, EC 1.5.1.2). Catalysed by pyrroline-5-carboxylate reductase: proC (J7W08_11640).
- L-Proline <=> (S)-1-Pyrroline-5-carboxylate. L-Proline + NADP+ <=> (S)-1-Pyrroline-5-carboxylate + NADPH + H+ (R01251, EC 1.5.1.2). Catalysed by pyrroline-5-carboxylate reductase: proC.
- ADP <=> ATP. ATP + H2O <=> ADP + Orthophosphate (R00086, EC 3.6.1.15). Catalysed by nucleoside-triphosphatase: J7W08_04720.
- Links D-Glyceraldehyde and D-Glycerate. D-Glyceraldehyde + NAD+ + H2O <=> D-Glycerate + NADH + H+ (R01752, EC 1.2.1.3). Catalysed by aldehyde dehydrogenase (NAD+): J7W08_04575.
- Phosphatidylserine <=> Phosphatidylethanolamine. Phosphatidylserine <=> Phosphatidylethanolamine + CO2 (R02055, EC 4.1.1.65). Catalysed by phosphatidylserine decarboxylase: J7W08_11995.
- ADP <=> ATP. ATP + NDP <=> ADP + Nucleoside triphosphate (R00331, EC 2.7.4.6). Catalysed by nucleoside-diphosphate kinase: ndk (J7W08_02120).
- L-Glutamate 5-semialdehyde <=> L-Glutamyl 5-phosphate. L-Glutamate 5-semialdehyde + Orthophosphate + NADP+ <=> L-Glutamyl 5-phosphate + NADPH + H+ (R03313, EC 1.2.1.41). Catalysed by glutamate-5-semialdehyde dehydrogenase: J7W08_00825.
- N-Acetyl-L-glutamate 5-semialdehyde <=> N-Acetyl-L-glutamate 5-phosphate. N-Acetyl-L-glutamate 5-semialdehyde + Orthophosphate + NADP+ <=> N-Acetyl-L-glutamate 5-phosphate + NADPH + H+ (R03443, EC 1.2.1.38). Catalysed by N-acetyl-gamma-glutamyl-phosphate reductase: J7W08_08095.
- L-Ornithine <=> Putrescine. L-Ornithine <=> Putrescine + CO2 (R00670, EC 4.1.1.17). Catalysed by ornithine decarboxylase: J7W08_10555.
- D-Fructose 1,6-bisphosphate <=> Glycerone phosphate + D-Glyceraldehyde 3-phosphate (R01068, EC 4.1.2.13). Catalysed by fructose-bisphosphate aldolase, class II: J7W08_11055; fructose-bisphosphate aldolase / 2-amino-3,7-dideoxy-D-threo-hept-6-ulosonate synthase: J7W08_05825, J7W08_11215.
- D-Glyceraldehyde 3-phosphate <=> Glycerone phosphate (R01015, EC 5.3.1.1). Catalysed by triosephosphate isomerase (TIM): tpiA (J7W08_11185).
- D-Glyceraldehyde 3-phosphate <=> 3-Phospho-D-glyceroyl phosphate. D-Glyceraldehyde 3-phosphate + Orthophosphate + NAD+ <=> 3-Phospho-D-glyceroyl phosphate + NADH + H+ (R01061, EC 1.2.1.59). Catalysed by glyceraldehyde-3-phosphate dehydrogenase (NAD(P)+) (phosphorylating): J7W08_02765.
- D-Glyceraldehyde 3-phosphate <=> 3-Phospho-D-glyceroyl phosphate. D-Glyceraldehyde 3-phosphate + Orthophosphate + NADP+ <=> 3-Phospho-D-glyceroyl phosphate + NADPH + H+ (R01063, EC 1.2.1.59). Catalysed by glyceraldehyde-3-phosphate dehydrogenase (NAD(P)+) (phosphorylating): J7W08_02765.
- D-Ribose 5-phosphate <=> 5-Phospho-alpha-D-ribose 1-diphosphate. ATP + D-Ribose 5-phosphate <=> AMP + 5-Phospho-alpha-D-ribose 1-diphosphate (R01049, EC 2.7.6.1). Catalysed by ribose-phosphate pyrophosphokinase: J7W08_10600.
- D-Ribose 5-phosphate <=> D-Ribulose 5-phosphate (R01056, EC 5.3.1.6). Catalysed by ribose 5-phosphate isomerase A: rpiA (J7W08_03765).
- D-Fructose 6-phosphate <=> D-Fructose 1,6-bisphosphate. D-Fructose 1,6-bisphosphate + H2O <=> D-Fructose 6-phosphate + Orthophosphate (R00762, EC 3.1.3.11). Catalysed by fructose-1,6-bisphosphatase II: glpX (J7W08_08155).
- L-Aspartate 4-semialdehyde + 6-Deoxy-5-ketofructose 1-phosphate <=> 2-Amino-3,7-dideoxy-D-threo-hept-6-ulosonic acid. L-Aspartate 4-semialdehyde + 6-Deoxy-5-ketofructose 1-phosphate <=> 2-Amino-3,7-dideoxy-D-threo-hept-6-ulosonic acid + Hydroxypyruvaldehyde phosphate (R08568, EC 2.2.1.10). Catalysed by fructose-bisphosphate aldolase / 2-amino-3,7-dideoxy-D-threo-hept-6-ulosonate synthase: J7W08_05825, J7W08_11215.
- 2-Amino-3,7-dideoxy-D-threo-hept-6-ulosonic acid <=> 3-Dehydroquinate. 2-Amino-3,7-dideoxy-D-threo-hept-6-ulosonic acid + H2O + NAD+ <=> 3-Dehydroquinate + Ammonia + NADH + H+ (R08569, EC 1.4.1.24). Catalysed by 3-dehydroquinate synthase II: J7W08_11210.
- D-Fructose 6-phosphate <=> D-Fructose 1,6-bisphosphate. ADP + D-Fructose 6-phosphate <=> AMP + D-Fructose 1,6-bisphosphate (R05805, EC 2.7.1.146). Catalysed by ADP-dependent phosphofructokinase/glucokinase: J7W08_08075, pfkC (J7W08_08080).
- Sirohydrochlorin <=> Nickel-sirohydrochlorin. Sirohydrochlorin + Nickel(2+) <=> Nickel-sirohydrochlorin + 2 H+ (R11626, EC 4.99.1.11). Catalysed by sirohydrochlorin cobalto/nickelchelatase: cfbA (J7W08_06395).
- Nickel-sirohydrochlorin <=> Nickel-sirohydrochlorin a,c-diamide. Nickel-sirohydrochlorin + 2 ATP + 2 L-Glutamine + 2 H2O <=> Nickel-sirohydrochlorin a,c-diamide + 2 ADP + 2 L-Glutamate + 2 Orthophosphate (R11627, EC 6.3.5.12). Catalysed by Ni-sirohydrochlorin a,c-diamide synthase: cfbB (J7W08_06415).
- Nickel-sirohydrochlorin a,c-diamide <=> 15,17(3)-Seco-F430-17(3)-acid. ATP + Nickel-sirohydrochlorin a,c-diamide + 3 Reduced acceptor + H2O <=> ADP + Orthophosphate + 15,17(3)-Seco-F430-17(3)-acid + 3 Acceptor (R11628, EC 6.3.3.7). Catalysed by Ni-sirohydrochlorin a,c-diamide reductive cyclase subunit CfbC: cfbC (J7W08_06410); Ni-sirohydrochlorin a,c-diamide reductive cyclase subunit CfbD: cfbD (J7W08_06405).
- 15,17(3)-Seco-F430-17(3)-acid <=> Coenzyme F430. 15,17(3)-Seco-F430-17(3)-acid + ATP <=> Coenzyme F430 + ADP + Orthophosphate (R11629, EC 6.4.1.9). Catalysed by coenzyme F430 synthetase: cfbE (J7W08_06400).
- Indole <=> L-Tryptophan. L-Serine + Indole <=> L-Tryptophan + H2O (R00674, EC 4.2.1.20). Catalysed by tryptophan synthase alpha chain: J7W08_01620; tryptophan synthase beta chain: trpB; tryptophan synthase beta chain: J7W08_06875.
- L-Arginine <=> Agmatine. L-Arginine <=> Agmatine + CO2 (R00566, EC 4.1.1.19). Catalysed by arginine decarboxylase: J7W08_10565.
- Agmatine <=> Putrescine. Agmatine + H2O <=> Putrescine + Urea (R01157, EC 3.5.3.11). Catalysed by agmatinase: speB (J7W08_10695).
- Prephenate <=> 3-(4-Hydroxyphenyl)pyruvate. Prephenate + NAD+ <=> 3-(4-Hydroxyphenyl)pyruvate + CO2 + NADH + H+ (R01728, EC 1.3.1.12). Catalysed by prephenate dehydrogenase: J7W08_11195.
- Isocitrate <=> Oxalosuccinate. Isocitrate + NADP+ <=> Oxalosuccinate + NADPH + H+ (R01899, EC 1.1.1.42). Catalysed by isocitrate dehydrogenase: J7W08_06965.
- Oxalosuccinate <=> 2-Oxoglutarate. Oxalosuccinate <=> 2-Oxoglutarate + CO2 (R00268, EC 1.1.1.42). Catalysed by isocitrate dehydrogenase: J7W08_06965.
- (S)-Malate <=> Fumarate. (S)-Malate <=> Fumarate + H2O (R01082, EC 4.2.1.2). Catalysed by fumarate hydratase subunit alpha: J7W08_02635; fumarate hydratase subunit beta: J7W08_02630.
- D-Glucose 1-phosphate <=> alpha-D-Glucose 6-phosphate (R00959, EC 5.4.2.2). Catalysed by phosphomannomutase / phosphoglucomutase: glmM.
- alpha-D-Glucose 6-phosphate <=> beta-D-Glucose 6-phosphate (R02739, EC 5.3.1.9). Catalysed by glucose-6-phosphate isomerase, archaeal: J7W08_08955.
- alpha-D-Glucose 6-phosphate <=> beta-D-Fructose 6-phosphate (R02740, EC 5.3.1.9). Catalysed by glucose-6-phosphate isomerase, archaeal: J7W08_08955.
- alpha-D-Glucose 6-phosphate <=> D-Fructose 6-phosphate (R13199, EC 5.3.1.9). Catalysed by glucose-6-phosphate isomerase, archaeal: J7W08_08955.
- D-Glucose 1-phosphate <=> D-Glucose 6-phosphate (R08639, EC 5.4.2.2). Catalysed by phosphomannomutase / phosphoglucomutase: glmM.
- D-Glucose 6-phosphate <=> D-Fructose 6-phosphate (R00771, EC 5.3.1.9). Catalysed by glucose-6-phosphate isomerase, archaeal: J7W08_08955.
- D-Glucose 6-phosphate <=> 1D-myo-Inositol 3-phosphate (R07324, EC 5.5.1.4). Catalysed by myo-inositol-1-phosphate synthase: J7W08_00660.
- 1D-myo-Inositol 3-phosphate <=> myo-Inositol. 1D-myo-Inositol 3-phosphate + H2O <=> myo-Inositol + Orthophosphate (R01187, EC 3.1.3.25). Catalysed by myo-inositol-1(or 4)-monophosphatase: J7W08_02760.
- Starch <=> Maltose + Dextrin. Starch <=> Dextrin + Maltose (R02112, EC 3.2.1.1). Catalysed by alpha-amylase: J7W08_03115; alpha-amylase: J7W08_03110.
- Maltodextrin <=> Maltose. Maltodextrin + H2O <=> Maltose (R11262, EC 3.2.1.1). Catalysed by alpha-amylase: J7W08_03115; alpha-amylase: J7W08_03110.
- L-Homoserine <=> O-Succinyl-L-homoserine. Succinyl-CoA + L-Homoserine <=> CoA + O-Succinyl-L-homoserine (R01777, EC 2.3.1.46). Catalysed by homoserine O-acetyltransferase/O-succinyltransferase: J7W08_03040.
- Succinate <=> Fumarate. Quinone + Succinate <=> Hydroquinone + Fumarate (R02164, EC 1.3.5.1). Catalysed by succinate dehydrogenase flavoprotein subunit: J7W08_01755; succinate dehydrogenase iron-sulfur subunit: J7W08_01750.
- Succinate <=> Fumarate. Fumarate + Coenzyme M + Coenzyme B <=> Succinate + Coenzyme M 7-mercaptoheptanoylthreonine-phosphate heterodisulfide (R10660, EC 1.3.4.1). Catalysed by fumarate reductase (CoM/CoB) subunit B: J7W08_10190.
- AMP <=> ADP. ATP + AMP <=> 2 ADP (R00127, EC 2.7.4.3). Catalysed by adenylate kinase: J7W08_01085; adenylate kinase: J7W08_00585.
- IMP <=> 1-(5'-Phosphoribosyl)-5-formamido-4-imidazolecarboxamide. IMP + H2O <=> 1-(5'-Phosphoribosyl)-5-formamido-4-imidazolecarboxamide (R01127, EC 3.5.4.10). Catalysed by phosphoribosylaminoimidazolecarboxamide formyltransferase / IMP cyclohydrolase: purH (J7W08_10825).
- Xanthosine 5'-phosphate <=> Xanthosine. Xanthosine 5'-phosphate + H2O <=> Xanthosine + Orthophosphate (R02719, EC 3.1.3.5). Catalysed by 5'/3'-nucleotidase: surE (J7W08_11950).
- Sulfate <=> Adenylyl sulfate. ATP + Sulfate <=> Diphosphate + Adenylyl sulfate (R00529, EC 2.7.7.4). Catalysed by sulfate adenylyltransferase subunit 1: cysN (J7W08_01505), cysN (J7W08_09510); sulfate adenylyltransferase subunit 2: cysD (J7W08_01500), cysD (J7W08_09515).
- 5-Phosphoribosylamine <=> 5-Phospho-alpha-D-ribose 1-diphosphate. 5-Phosphoribosylamine + Diphosphate + L-Glutamate <=> L-Glutamine + 5-Phospho-alpha-D-ribose 1-diphosphate + H2O (R01072, EC 2.4.2.14). Catalysed by amidophosphoribosyltransferase: purF (J7W08_11905).
- L-Leucine <=> 4-Methyl-2-oxopentanoate. L-Leucine + 2-Oxoglutarate <=> 4-Methyl-2-oxopentanoate + L-Glutamate (R01090, EC 2.6.1.42). Catalysed by branched-chain amino acid aminotransferase: ilvE.
- beta-D-Glucose <=> beta-D-Glucose 6-phosphate. beta-D-Glucose + ADP <=> beta-D-Glucose 6-phosphate + AMP (R09086, EC 2.7.1.147). Catalysed by ADP-dependent phosphofructokinase/glucokinase: J7W08_08075, pfkC.
- Homoisocitrate <=> 2-Oxoadipate. Homoisocitrate + NAD+ <=> 2-Oxoadipate + CO2 + NADH + H+ (R01934, EC 1.1.1.87). Catalysed by methanogen homoisocitrate dehydrogenase: J7W08_09400.
- N-Acetylornithine <=> N-Acetyl-L-glutamate 5-semialdehyde. N-Acetylornithine + 2-Oxoglutarate <=> N-Acetyl-L-glutamate 5-semialdehyde + L-Glutamate (R02283, EC 2.6.1.11). Catalysed by acetylornithine/N-succinyldiaminopimelate aminotransferase: J7W08_12030.
- 5-Phosphoribosylamine <=> 5'-Phosphoribosylglycinamide. ATP + 5-Phosphoribosylamine + Glycine <=> ADP + Orthophosphate + 5'-Phosphoribosylglycinamide (R04144, EC 6.3.4.13). Catalysed by phosphoribosylamine---glycine ligase: purD (J7W08_06475).
- 5'-Phosphoribosylglycinamide <=> 5'-Phosphoribosyl-N-formylglycinamide. 10-Formyltetrahydrofolate + 5'-Phosphoribosylglycinamide <=> Tetrahydrofolate + 5'-Phosphoribosyl-N-formylglycinamide (R04325, EC 2.1.2.2). Catalysed by phosphoribosylglycinamide formyltransferase 1: J7W08_10395.
- 5'-Phosphoribosyl-N-formylglycinamide <=> 2-(Formamido)-N1-(5'-phosphoribosyl)acetamidine. ATP + 5'-Phosphoribosyl-N-formylglycinamide + L-Glutamine + H2O <=> ADP + Orthophosphate + 2-(Formamido)-N1-(5'-phosphoribosyl)acetamidine + L-Glutamate (R04463, EC 6.3.5.3). Catalysed by phosphoribosylformylglycinamidine synthase subunit PurS: purS (J7W08_02705); phosphoribosylformylglycinamidine synthase subunit PurQ / glutaminase: purQ; phosphoribosylformylglycinamidine synthase subunit PurL: purL (J7W08_11415).
- 2-(Formamido)-N1-(5'-phosphoribosyl)acetamidine <=> Aminoimidazole ribotide. ATP + 2-(Formamido)-N1-(5'-phosphoribosyl)acetamidine <=> ADP + Orthophosphate + Aminoimidazole ribotide (R04208, EC 6.3.3.1). Catalysed by phosphoribosylformylglycinamidine cyclo-ligase: J7W08_11110.
- 5-Carboxyamino-1-(5-phospho-D-ribosyl)imidazole <=> 1-(5-Phospho-D-ribosyl)-5-amino-4-imidazolecarboxylate (R07405, EC 5.4.99.18). Catalysed by 5-(carboxyamino)imidazole ribonucleotide mutase: J7W08_04980.
- 1-(5-Phospho-D-ribosyl)-5-amino-4-imidazolecarboxylate <=> 1-(5'-Phosphoribosyl)-5-amino-4-(N-succinocarboxamide)-imidazole. ATP + 1-(5-Phospho-D-ribosyl)-5-amino-4-imidazolecarboxylate + L-Aspartate <=> ADP + Orthophosphate + 1-(5'-Phosphoribosyl)-5-amino-4-(N-succinocarboxamide)-imidazole (R04591, EC 6.3.2.6). Catalysed by phosphoribosylaminoimidazole-succinocarboxamide synthase: J7W08_11370.
- 1-(5'-Phosphoribosyl)-5-amino-4-(N-succinocarboxamide)-imidazole <=> 1-(5'-Phosphoribosyl)-5-amino-4-imidazolecarboxamide. 1-(5'-Phosphoribosyl)-5-amino-4-(N-succinocarboxamide)-imidazole <=> Fumarate + 1-(5'-Phosphoribosyl)-5-amino-4-imidazolecarboxamide (R04559, EC 4.3.2.2). Catalysed by adenylosuccinate lyase: J7W08_07015.
- 1-(5'-Phosphoribosyl)-5-amino-4-imidazolecarboxamide <=> 1-(5'-Phosphoribosyl)-5-formamido-4-imidazolecarboxamide. 10-Formyltetrahydrofolate + 1-(5'-Phosphoribosyl)-5-amino-4-imidazolecarboxamide <=> Tetrahydrofolate + 1-(5'-Phosphoribosyl)-5-formamido-4-imidazolecarboxamide (R04560, EC 2.1.2.3). Catalysed by phosphoribosylaminoimidazolecarboxamide formyltransferase / IMP cyclohydrolase: purH.
- 1-(5'-Phosphoribosyl)-5-amino-4-imidazolecarboxamide <=> 1-(5'-Phosphoribosyl)-5-formamido-4-imidazolecarboxamide. Formate + ATP + 1-(5'-Phosphoribosyl)-5-amino-4-imidazolecarboxamide <=> ADP + Orthophosphate + 1-(5'-Phosphoribosyl)-5-formamido-4-imidazolecarboxamide (R06975, EC 6.3.4.23). Catalysed by 5-formaminoimidazole-4-carboxamide-1-(beta)-D-ribofuranosyl 5'-monophosphate synthetase: J7W08_06365, J7W08_09580.
- Homoisocitrate <=> (Z)-But-1-ene-1,2,4-tricarboxylate. Homoisocitrate <=> (Z)-But-1-ene-1,2,4-tricarboxylate + H2O (R04371, EC 4.2.1.114). Catalysed by methanogen homoaconitase large subunit: J7W08_00085; methanogen homoaconitase small subunit: J7W08_09410.
- alpha-D-Glucose <=> alpha-D-Glucose 6-phosphate. alpha-D-Glucose + ADP <=> alpha-D-Glucose 6-phosphate + AMP (R09085, EC 2.7.1.147). Catalysed by ADP-dependent phosphofructokinase/glucokinase: J7W08_08075, pfkC.
- UDP-glucose <=> D-Glucose 1-phosphate. UTP + D-Glucose 1-phosphate <=> Diphosphate + UDP-glucose (R00289, EC 2.7.7.9). Catalysed by UTP--glucose-1-phosphate uridylyltransferase: galU (J7W08_09415).

Other genes on the map
- ppdK (J7W08_06105): pyruvate, phosphate dikinase [K01006; EC 2.7.9.1]

Modules complete in this genome
- Valine/isoleucine biosynthesis, pyruvate => valine / 2-oxobutanoate => isoleucine (M00019)
- Tryptophan biosynthesis, chorismate => tryptophan (M00023)
- C10-C20 isoprenoid biosynthesis, bacteria (M00364)
- C10-C20 isoprenoid biosynthesis, archaea (M00365)
- Leucine biosynthesis, 2-oxoisovalerate => 2-oxoisocaproate (M00432)
- C5 isoprenoid biosynthesis, mevalonate pathway, archaea (M00849)
- Heme biosynthesis, archaea, siroheme => heme (M00847)
